Sacccaromyces (27410/group-assignment-2021-Group-69420-lycopene-production-in-S.cerevisiae): Oxidative Phosphorylation
Organism: an organism or community that the file does not name
8 reactions and 9 genes.
The model file names no subsystems; reactions are grouped by the subsystem or pathway that their identifiers have in BiGG, VMH, KEGG or MetaCyc, so a group may be only a fragment of its pathway.

reaction | equation | compartment | EC | gene rule | PMID
Calcium transport via ABC system | ATP [cytosol] + H2O [cytosol] + Calcium [extracellular space] → ADP [cytosol] + Calcium [cytosol] + H+ [cytosol] + Phosphate [cytosol] | several | 3.6.3.8 | NP_011348.1 | -
NADH dehydrogenase (menaquinone-8 & 0 protons) | H+ + Menaquinone 8 + NADH → Menaquinol 8 + NAD+ | cytosol | - | NP_009930.1 | -
NADPH Quinone Reductase (Ubiquinone-8) | H+ + NADPH + Ubiquinone-8 → NADP+ + Ubiquinol-8 | cytosol | - | NP_009602.1 | -
NADPH Quinone Reductase (Menaquinone-8) | H+ + Menaquinone 8 + NADPH → Menaquinol 8 + NADP+ | cytosol | - | NP_009930.1 | -
Nitrate reductase (Ubiquinol-8) | 2 H+ [cytosol] + Nitrate [cytosol] + Ubiquinol-8 [cytosol] → H2O [cytosol] + Nitrite [cytosol] + Ubiquinone-8 [cytosol] + 2 H+ [extracellular space] | several | - | - | -
Thioredoxin reductase (NADPH) | H+ + NADPH + Oxidized thioredoxin → NADP+ + Reduced thioredoxin | cytosol | 1.8.1.9 | NP_010640.1 or NP_010806.1 or NP_013144.1 or NP_014931.3 or (NP_010640.1 and NP_011725.3) | -
CYO1a | 2 H+ [cytosol] + 2 Ferricytochrome c [cytosol] + Ubiquinol [cytosol] → 2 H+ [extracellular space] + 2 Ferrocytochrome c C42H53FeN8O6S2 [cytosol] + Ubiquinone [cytosol] | several | - | - | -
CYO1b | 0.5 O2 + 2 Ferrocytochrome c C42H53FeN8O6S2 → H2O + 2 Ferricytochrome c | cytosol | - | NP_015193.1 | -